One subsystem of Mycobacterium_tuberculosis_SEED_model (slillington/Mtb_inhibition), a genome-scale metabolic model of Mycobacterium tuberculosis: 8 reactions and 8 genes.
The model file names no subsystems; reactions are grouped by the subsystem or pathway that their identifiers have in BiGG, VMH, KEGG or MetaCyc, so a group may be only a fragment of its pathway.

- H+ + NADH + 5-10-Methylenetetrahydrofolate -> 5-Methyltetrahydrofolate + NAD in the cytosol_0. 5-methyltetrahydrofolate:NAD+ oxidoreductase (EC 1.5.1.20), encoded by unknown gene.
- L-Glutamate + 5-Formyltetrahydrofolate <-> H+ + Tetrahydrofolate + N-Formyl-L-glutamate in the cytosol_0. 5-Formyltetrahydrofolate:L-glutamate N-formiminotransferase (EC 2.1.2.5), encoded by WP_003900336.1 or BKU49_RS07425.
- 2 H+ + Tetrahydrofolate + N-Formyl-GAR <-> H2O + 5-10-Methenyltetrahydrofolate + GAR in the cytosol_0. rxn03005 (EC 2.1.2.2), encoded by WP_003898661.1 or BKU49_RS05010.
- H2O + 5-10-Methenyltetrahydrofolate <-> H+ + 5-Formyltetrahydrofolate in the cytosol_0. S Aminomethyldihydrolipoylprotein 6S tetrahydrofolate aminomethyltransferase ammonia forming (EC 2.1.2.10), encoded by BKU49_RS05010 or WP_003898661.1.
- ATP + 5-Formyltetrahydrofolate -> ADP + Phosphate + 5-10-Methenyltetrahydrofolate in the cytosol_0. 5-Formyltetrahydrofolate cyclo-ligase (ADP-forming) (EC 6.3.3.2), encoded by BKU49_RS05200 or WP_003901063.1.
- NADP + Tetrahydrofolate <-> NADPH + H+ + Dihydrofolate in the cytosol_0. 5,6,7,8-Tetrahydrofolate:NADP+ oxidoreductase (EC 1.5.1.3), encoded by BKU49_RS14470 or WP_003900566.1.
- NADP + Dihydrofolate <-> NADPH + H+ + Folate in the cytosol_0. Dihydrofolate:NADP+ oxidoreductase (EC 1.5.1.3), encoded by WP_003900566.1 or BKU49_RS14470.
- H+ + CO2 + NADPH + Tetrahydrofolate -> H2O + NADP + 10-Formyltetrahydrofolate in the cytosol_0. 10-formyltetrahydrofolate:NADP+ oxidoreductase (EC 1.5.1.6), encoded by unknown gene.

Genes: WP_003900336.1, BKU49_RS07425, BKU49_RS05200, WP_003901063.1, WP_003898661.1, BKU49_RS05010, WP_003900566.1, BKU49_RS14470

Subsystem: One carbon pool by folate